Glycine, serine, alanine, and threonine metabolism in Bacillus cereus BAG3X2 1
Subsystem of AGORA2 Bacillus cereus BAG3X2 1, a genome-scale metabolic model of Bacillus cereus BAG3X2 1, version 2.01. It holds 24 reactions and 40 genes.

reaction | equation | compartment | EC | gene rule | PMID
ASPKi: aspartate kinase, irreversible | L-aspartate + ATP → 4-Phospho-L-aspartate + ADP | cytosol | - | 1053183.3.1783.peg or 1053183.3.3705.peg | -
ASAD: aspartate-semialdehyde dehydrogenase | L-Aspartate 4-semialdehyde + NADP+ + phosphate ⇌ 4-Phospho-L-aspartate + H+ + NADPH | cytosol | 1.2.1.11 | 1053183.3.1782_2.peg or 1053183.3.3085_2.peg | -
CHOLD: choline dehydrogenase | Choline + NAD+ → betaine aldehyde + H+ + NADH | cytosol | 1.1.1.-, 1.1.1.1 | IE3_RS06030 or WP_000644503.1 or IE3_RS13910 or IE3_RS16060 or WP_001158506.1 or WP_000645279.1 or WP_000546081.1 or WP_000438852.1 | -
BETALDHx: betaine-aldehyde dehydrogenase | betaine aldehyde + H2O + NAD+ → glycine betaine + 2 H+ + NADH | cytosol | 1.2.1.8 | IE3_RS10660 or IE3_RS20330 | -
BETALDHy: betaine-aldehyde dehydrogenase | betaine aldehyde + H2O + NADP+ → glycine betaine + 2 H+ + NADPH | cytosol | 1.2.1.8 | IE3_RS20330 or IE3_RS10660 | -
CYSTS2: L-Serine hydro-lyase (adding homocysteine) | Hydrogen sulfide + L-serine → L-cysteine + H2O | cytosol | - | IE3_RS06020 | -
D_PROHOX: pro-D[c]:oxygen oxidoreductase (deaminating) | O2 + D-proline → 1-pyrroline-2-carboxylate + Hydrogen peroxide + H+ | cytosol | 1.4.3.3 | IE3_RS13225 | -
GHMT2r: Glycine Hydroxymethyltransferase, Reversible | L-serine + 5,6,7,8-Tetrahydrofolate ⇌ Glycine + H2O + 5,10-Methylenetetrahydrofolate | cytosol | 2.1.2.1 | 1053183.3.247.peg | -
GCCa: glycine-cleavage complex | Glycine + H+ + Lipoylprotein → S-Aminomethyldihydrolipoylprotein + CO2 | cytosol | 1.4.4.2 | IE3_RS06720 or IE3_RS06715 | -
GCCb: glycine cleavage complex | S-Aminomethyldihydrolipoylprotein + 5,6,7,8-Tetrahydrofolate → Dihydrolipolprotein + 5,10-Methylenetetrahydrofolate + Ammonium | cytosol | 2.1.2.10 | (IE3_RS02835 and IE3_RS06710) or (IE3_RS25175 or WP_000088585.1) | -
GCCc: glycine-cleavage complex | Dihydrolipolprotein + NAD+ → H+ + Lipoylprotein + NADH | cytosol | 1.8.1.4 | (IE3_RS02835 and unknown gene) or (IE3_RS02835 and IE3_RS06720 and IE3_RS06715) | -
GLYATi: glycine C-acetyltransferase irreversible | Acetyl-CoA + Glycine → L-2-amino-3-oxobutanoic acid + CoA | cytosol | - | 1053183.3.4821_4.peg | -
GLYD: glycerate dehydrogenase | H+ + 3-hydroxypyruvate + NADH ⇌ D-glycerate + NAD+ | cytosol | 1.1.1.29 | (IE3_RS20020 or IE3_RS03265) or (IE3_RS03265 or IE3_RS20020) or (IE3_RS20020 or IE3_RS03265) | -
GLYDy: Glycerate dehydrogenase (NADP) | H+ + 3-hydroxypyruvate + NADPH ⇌ D-glycerate + NADP+ | cytosol | 1.1.1.79, 1.1.1.81 | (IE3_RS20020 or IE3_RS03265) or (IE3_RS03265 or IE3_RS20020) | -
HSDx: homoserine dehydrogenase (NADH) | L-homoserine + NAD+ ⇌ L-Aspartate 4-semialdehyde + H+ + NADH | cytosol | 1.1.1.3 | 1053183.3.164.peg or 1053183.3.2777.peg or 1053183.3.3545.peg | -
HSDy: homoserine dehydrogenase (NADPH) | L-homoserine + NADP+ ⇌ L-Aspartate 4-semialdehyde + H+ + NADPH | cytosol | 1.1.1.3 | 1053183.3.164.peg or 1053183.3.2777.peg or 1053183.3.3545.peg | -
HSK: homoserine kinase | ATP + L-homoserine → ADP + H+ + O-phosphonato-L-homoserine(2-) | cytosol | 2.7.1.39 | 1053183.3.3543_6.peg | -
THRS: Threonine Synthase | H2O + O-phosphonato-L-homoserine(2-) → phosphate + L-threonine | cytosol | 4.2.3.1 | 1053183.3.3544.peg | -
THRD: L-threonine dehydrogenase | NAD+ + L-threonine → L-2-amino-3-oxobutanoic acid + H+ + NADH | cytosol | 1.1.1.103 | 1053183.3.4820.peg | -
THRD_L: L-Threonine Deaminase | L-threonine → 2-Oxobutanoate + Ammonium | cytosol | 4.3.1.19 | 1053183.3.3049_2.peg or 1053183.3.3666_3.peg | -
PGCDr: 3-Phospho-D-glycerateNAD+ 2-oxidoreductase | 3-Phospho-D-glycerate + NAD+ ⇌ 3-phosphonatooxypyruvate(3-) + H+ + NADH | cytosol | 1.1.1.95 | 1053183.3.2307.peg | -
PSERT: Phosphoserine Transaminase | 3-phosphonatooxypyruvate(3-) + L-glutamate → 2-Oxoglutarate + O-Phospho-L-serine | cytosol | 2.6.1.52 | 1053183.3.2306_2.peg | -
SARCOX: sarcosine oxidase | H2O + O2 + Sarcosine → formaldehyde + Glycine + Hydrogen peroxide | cytosol | 1.5.3.1 | unknown gene and (IE3_RS13205 or IE3_RS13210) | -
SERD_D: d_Serine deaminase | D-serine → Ammonium + Pyruvate | cytosol | 4.3.1.18 | IE3_RS18435 or WP_000658331.1 | -

Genes: 1053183.3.1782_2.peg, 1053183.3.3085_2.peg, 1053183.3.1783.peg, 1053183.3.3705.peg, IE3_RS10660, IE3_RS20330, IE3_RS06030, WP_000644503.1, IE3_RS13910, IE3_RS16060, WP_001158506.1, WP_000645279.1, WP_000546081.1, WP_000438852.1, IE3_RS06020, IE3_RS13225, IE3_RS06720, IE3_RS06715, IE3_RS02835, IE3_RS06710, IE3_RS25175, WP_000088585.1, 1053183.3.247.peg, 1053183.3.4821_4.peg, IE3_RS20020, IE3_RS03265, 1053183.3.164.peg, 1053183.3.2777.peg, 1053183.3.3545.peg, 1053183.3.3543_6.peg, 1053183.3.2307.peg, 1053183.3.2306_2.peg, IE3_RS13205, IE3_RS13210, IE3_RS18435, WP_000658331.1, 1053183.3.4820.peg, 1053183.3.3049_2.peg, 1053183.3.3666_3.peg, 1053183.3.3544.peg